One subsystem of Path2Models BMID000000142406, a genome-scale metabolic model of Escherichia coli (strain ATCC 33849 / DSM 4235 / NCIB 12045 / K12 / DH1): 3 reactions and 8 genes.
The model assigns no subsystems; reactions are grouped by the KEGG pathway of their KEGG reaction, so a group may be only a fragment of its pathway. Arrows are two-way because the pipeline did not curate directions.

- chorismate(2-) <-> isochorismate(2-) in the intracellular. chorismate hydroxymutase (EC 5.4.4.2, 5.4.99.6), encoded by EcDH1_1392 or EcDH1_3033 or MetaCyc_GJMW_1428_MONOMER or MetaCyc_GJMW_3099_MONOMER.
- H2O + isochorismate(2-) <-> 2,3-dihydroxy-2,3-dihydrobenzoate + pyruvate in the intracellular. Isochorismate pyruvate-hydrolase (EC 3.3.2.1), encoded by EcDH1_3031 or MetaCyc_GJMW_3097_MONOMER.
- H(+) + NADH(2-) + 2,3-dihydroxybenzoate <-> 2,3-dihydroxy-2,3-dihydrobenzoate + NAD(+) in the intracellular. 2,3-dihydro-2,3-dihydroxybenzoate:NAD+ oxidoreductase (EC 1.3.1.28), encoded by EcDH1_3030 or MetaCyc_GJMW_3096_MONOMER.

Genes: EcDH1_1392, EcDH1_3033, MetaCyc_GJMW_1428_MONOMER, MetaCyc_GJMW_3099_MONOMER, EcDH1_3030, MetaCyc_GJMW_3096_MONOMER, EcDH1_3031, MetaCyc_GJMW_3097_MONOMER

Subsystem: Biosynthesis of siderophore group nonribosomal peptides